One subsystem of Lactobacillus_rhamnosus_GG_SEED_model (chan-csu/modelEcnLggExoMetabolomes), a genome-scale metabolic model of Lacticaseibacillus rhamnosus GG: 3 reactions and 3 genes.
The model file names no subsystems; reactions are grouped by the subsystem or pathway that their identifiers have in BiGG, VMH, KEGG or MetaCyc, so a group may be only a fragment of its pathway.

reaction | equation | compartment | EC | gene rule | PMID
Undecaprenyl-diphospho-N-acetylmuramoyl-(N-acetylglucosamine)- | ATP + NH3 + Undecaprenyl-diphospho-N-acetylmuramoyl-(N-acetylglucosamine)-L-alanyl-D-glutamyl-L-lysyl-D-alanyl-D-alanine -> ADP + Phosphate + H+ + Undecaprenyl-diphospho-N-acetylmuramoyl-(N-acetylglucosamine)-L-alanyl-D-glutaminyl-L-lysyl-D-alanyl-D-alanine | unknownCompartment1 | 6.3.1.2 | COBRAProtein45 | -
UDPMurAc(oyl-L-Ala-D-gamma-Glu-L-Lys-D-Ala-D-Ala):undecaprenyl- | Undecaprenylphosphate + UDPMurAc(oyl-L-Ala-D-gamma-Glu-L-Lys-D-Ala-D-Ala) <-> UMP + MurAc(oyl-L-Ala-D-gamma-Glu-L-Lys-D-Ala-D-Ala)-diphospho- undecaprenol | unknownCompartment1 | 2.7.8.13 | COBRAProtein296 | -
UDP-N-acetylglucosamine-N-acetylmuramyl-(pentapeptide)pyrophosphoryl-undecaprenol N-acetylglucosamine transferase | UDP-N-acetylglucosamine + MurAc(oyl-L-Ala-D-gamma-Glu-L-Lys-D-Ala-D-Ala)-diphospho- undecaprenol <-> UDP + Undecaprenyl-diphospho-N-acetylmuramoyl-(N-acetylglucosamine)-L-alanyl-gamma-D-glutamyl-L-lysyl-D-alanyl-D-alanine | unknownCompartment1 | 2.4.1.227 | COBRAProtein291 | -

Subsystem: Peptidoglycan Metabolism